One subsystem of Campylobacter jejuni subsp. jejuni 84-25 (ModelSEED/ProjectNotebooks), a genome-scale metabolic model of Campylobacter jejuni subsp. jejuni: 26 reactions and 21 genes.
The model file names no subsystems; reactions are grouped by the subsystem or pathway that their identifiers have in BiGG, VMH, KEGG or MetaCyc, so a group may be only a fragment of its pathway.

- Uracil + PRPP -> UMP + PPi in the cytosol. UMP:pyrophosphate phosphoribosyltransferase (EC 2.4.2.9), encoded by peg_1058.
- UMP + ATP <-> ADP + UDP in the cytosol. ATP:nucleoside-phosphate phosphotransferase (EC 2.7.4.14, 2.7.4.22, 2.7.4.4), encoded by peg_1123.
- Uracil + ribose-5-phosphate <-> Pseudouridine 5'-phosphate + H2O in the cytosol. Uracil hydro-lyase (adding D-ribose 5-phosphate) (EC 3.2.-.-, 4.2.1.70), encoded by peg_1116 or peg_1291 or peg_523.
- ATP + UDP <-> ADP + UTP in the cytosol. ATP:nucleoside-diphosphate phosphatransferase (EC 2.7.4.6), encoded by peg_229.
- NH3 + ATP + UTP <-> CTP + ADP + Phosphate + 2 H+ in the cytosol. UTP:ammonia ligase(ADP-forming) (EC 6.3.4.2), encoded by peg_47.
- CTP + H+ + H2O -> NH3 + UTP in the cytosol. CTP aminohydrolase (EC 3.5.4.13), encoded by peg_1052.
- L-Glutamine + ATP + UTP + H2O -> CTP + ADP + L-Glutamate + Phosphate + 2 H+ in the cytosol. UTP:ammonia ligase(ADP-forming) (EC 6.3.4.2), encoded by peg_47.
- ATP + CDP <-> CTP + ADP in the cytosol. ATP:nucleoside-diphosphate phosphatransferase (EC 2.7.4.6), encoded by peg_229.
- S-Dihydroorotate + H2O <-> N-Carbamoyl-L-aspartate + H+ in the cytosol. (S)-Dihydroorotate amidohydrolase (EC 3.5.2.3), encoded by peg_408.
- CMP + ATP <-> ADP + CDP in the cytosol. ATP:CMP phosphotransferase (EC 2.7.4.14, 2.7.4.25), encoded by GAP.
- trdrd + CDP -> trdox + dCDP + H2O in the cytosol. 2'-Deoxycytidine diphosphate:oxidized-thioredoxin 2'-oxidoreductase (EC 1.17.4.1), encoded by peg_44 or peg_380.
- ATP + dCDP <-> dCTP + ADP in the cytosol. ATP:nucleoside-diphosphate phosphatransferase (EC 2.7.4.6), encoded by peg_229.
- dCTP + H+ + H2O -> NH3 + dUTP in the cytosol. dCTP aminohydrolase (EC 3.5.4.13), encoded by peg_1052.
- dUDP + ATP <-> ADP + dUTP in the cytosol. ATP:nucleoside-diphosphate phosphatransferase (EC 2.7.4.6), encoded by peg_229.
- trdox + NADPH + H+ <-> NADP + trdrd in the cytosol. TRDR (EC 1.6.4.5, 1.8.1.9), encoded by peg_300.
- trdrd + UDP -> trdox + dUDP + H2O in the cytosol. 2'-Deoxyuridine 5'-diphosphate:oxidized-thioredoxin (EC 1.17.4.1), encoded by peg_44 or peg_380.
- ATP + dUMP <-> dUDP + ADP in the cytosol. ATP:dTMP phosphotransferase (EC 2.7.4.4, 2.7.4.9), encoded by peg_1123.
- 5-10-Methylenetetrahydrofolate + dUMP -> Dihydrofolate + dTMP in the cytosol. 5,10-Methylenetetrahydrofolate:dUMP C-methyltransferase (EC 2.1.1.45), encoded by GAP.
- ATP + dTMP <-> dTDP + ADP in the cytosol. ATP:dTMP phosphotransferase (EC 2.7.4.12, 2.7.4.13, 2.7.4.9), encoded by peg_583.
- ATP + dTDP <-> ADP + TTP in the cytosol. ATP:nucleoside-diphosphate phosphatransferase (EC 2.7.4.6), encoded by peg_229.
- dUMP + H2O -> Deoxyuridine + Phosphate + H+ in the cytosol. 5'-nucleotidase (dUMP) (EC 3.1.3.5), encoded by peg_268.
- L-Glutamine + 2 ATP + H2CO3 + H2O -> Carbamoylphosphate + 2 ADP + L-Glutamate + Phosphate + H+ in the cytosol. Carbon-dioxide:L-glutamine amido-ligase (ADP-forming, (EC 6.3.5.5), encoded by peg_850 and peg_282.
- Carbamoylphosphate + L-Aspartate -> N-Carbamoyl-L-aspartate + Phosphate + 2 H+ in the cytosol. Carbamoyl-phosphate:L-aspartate carbamoyltransferase (EC 2.1.3.2), encoded by peg_1295.
- S-Dihydroorotate + O2 -> H2O2 + Orotate in the cytosol. (S)-Dihydroorotate:oxygen oxidoreductase (EC 1.3.3.1, 1.3.98.1), encoded by peg_545.
- Orotate + PRPP -> Orotidylic acid + PPi in the cytosol. Orotidine-5'-phosphate:pyrophosphate phosphoribosyltransferase (EC 2.4.2.10), encoded by peg_382.
- Orotidylic acid + H+ -> UMP + CO2 in the cytosol. Orotidine-5'-phosphate carboxy-lyase (EC 4.1.1.23), encoded by peg_181.

Subsystem: Pyrimidine metabolism